1747.94 (emmamglass/Bacterial_Pathogens_GENRE_Database): Histidine metabolism
Organism: Cutibacterium acnes
17 reactions and 19 genes.
The model file names no subsystems; reactions are grouped by the subsystem or pathway that their identifiers have in BiGG, VMH, KEGG or MetaCyc, so a group may be only a fragment of its pathway.
Identifiers like sld:T261_0279 are KEGG genes, often of other species, which seem to stand in for this genome's matching genes.

- Imidazole acetaldehyde + H2O + NAD <-> 4-Imidazoleacetate + NADH + 2 H+ in the cytosol. Imidazole acetaldehyde:NAD+ oxidoreductase (EC 1.2.1.3), encoded by sld:T261_0279.
- 4-Imidazolone-5-propanoate + H2O -> N-Formimino-L-glutamate in the cytosol. 4-imidazolone-5-propanoate amidohydrolase (EC 3.5.2.7), encoded by pad:TIIST44_03585.
- H2O + N-Formimino-L-glutamate <-> N-Formyl-L-glutamate + NH3 in the cytosol. N-Formimino-L-glutamate iminohydrolase (EC 3.5.3.13), encoded by mno:Mnod_1040 or lmb:C9I47_2251.
- N-Formyl-L-glutamate + H2O <-> L-Glutamate + Formate in the cytosol. N-Formyl-L-glutamate amidohydrolase (EC 3.5.1.68), no gene assigned.
- imidazole acetol-phosphate + L-Glutamate <-> L-histidinol-phosphate + 2-Oxoglutarate in the cytosol. 5-Amino-2-oxopentanoate:2-oxoglutarate aminotransferase (EC 2.6.1.9), encoded by pac:PPA1153 or cacn:RN83_00590 or pac:PPA0034.
- H2O + L-histidinol-phosphate -> Phosphate + L-Histidinol in the cytosol. HISTIDPHOS-RXN (EC 3.1.3.15), encoded by pad:TIIST44_08260.
- L-Histidinol + NAD <-> NADH + H+ + L-Histidinal in the cytosol. Histidinol dehydrogenase (EC 1.1.1.23), encoded by pac:PPA1152.
- L-Histidinal + H2O + NAD <-> NADH + 2 H+ + L-Histidine in the cytosol. Histidinal dehydrogenase (EC 1.1.1.23), encoded by pac:PPA1152.
- L-Histidine -> Urocanate + NH3 in the cytosol. L-Histidine Ammonia-Lyase (Urocanate-Forming) (EC 4.3.1.3), encoded by pad:TIIST44_03595.
- 4-Imidazolone-5-propanoate <-> Urocanate + H2O in the cytosol. 4,5-Dihydro-4-oxo-5-imidazolepropanoate hydro-lyase (EC 4.2.1.49), encoded by cacn:RN83_11065.
- 3-Methylhistamine + H2O + O2 -> Methylimidazoleacetaldehyde + NH3 + H2O2 in the cytosol. N-Methylhistamine:Oxygen Oxidoreductase (Deaminating) (Copper-Containing) (EC 1.4.3.4), encoded by pad:TIIST44_05945.
- ATP + PRPP -> PPi + H+ + Phosphoribosyl-ATP in the cytosol. Phosphoribosyladenosine Triphosphate:Pyrophosphate Phosphoribosyltransferase (EC 2.4.2.17), encoded by pac:PPA1417.
- Phosphoribosyl-ATP + H2O -> Phosphoribosyl-AMP + PPi + 2 H+ in the cytosol. Phosphoribosyl-Atp Pyrophosphatase (EC 3.6.1.31), encoded by pac:PPA1418.
- H2O + Phosphoribosyl-AMP <-> phosphoribosylformiminoaicar-phosphate in the cytosol. 1-(5-phospho-D-ribosyl)-AMP 1,6-hydrolase (EC 3.5.4.19), encoded by cacn:RN83_06000.
- phosphoribosylformiminoaicar-phosphate <-> phosphoribulosylformimino-AICAR-phosphate in the cytosol. 1-(5-Phosphoribosyl)-5-[(5-Phosphoribosylamino)Methylideneamino]Imidazole-4-Carboxamide Ketol-Isomerase (EC 5.3.1.16), encoded by dau:Daud_1623.
- L-Glutamine + phosphoribulosylformimino-AICAR-phosphate -> D-erythro-imidazol-glycerol-phosphate + L-Glutamate + H+ + AICAR in the cytosol. GLUTAMIDOTRANS-RXN (EC 2.4.2.-, 4.1.3.-, 4.3.2.10), encoded by pad:TIIST44_08860 or pad:TIIST44_07655.
- D-erythro-imidazol-glycerol-phosphate -> H2O + imidazole acetol-phosphate in the cytosol. D-erythro-1-(Imidazol-4-yl)glycerol 3-phosphate hydro-lyase (EC 4.2.1.19), encoded by pac:PPA1154.